Glyoxylate Metabolism in an organism or community that the file does not name
Subsystem of GCF_001421785 (apachecolab/GEM-Generation-Pipeline), a genome-scale metabolic model of an organism or community that the file does not name. It holds 3 reactions and 1 gene.
The model file names no subsystems; reactions are grouped by the subsystem or pathway that their identifiers have in BiGG, VMH, KEGG or MetaCyc, so a group may be only a fragment of its pathway.

1. Dehydroglycine Hydratase
   Dehydroglycine + H2O + H+ -> Glyoxylate + Ammonium  (cytosol)
   Genes: none (spontaneous)

2. Glycolate dehydrogenase (NADP), EC 1.1.1.79
   Glyoxylate + H+ + NADPH -> Glycolate + NADP+  (cytosol)
   Genes: WP_056424150.1

3. Glycerate kinase, EC 2.7.1.31
   ATP + (R)-Glycerate -> 3-Phospho-D-glycerate + ADP + H+  (cytosol)